Pathway: Metabolic pathways - Azoarcus sp. DN11 (part 8 of 9)
KEGG pathway azd01100
Organism: Azoarcus sp. DN11 (Prokaryotes > Bacteria > Betaproteobacteria > Azoarcus)
Derived from the reference map by orthology, which does not show that the pathway is active here.

## Further reactions
* (S)-2-Methylbutanoyl-CoA <=> [Dihydrolipoyllysine-residue (2-methylpropanoyl)transferase] S-(2-methylbutanoyl)dihydrolipoyllysine. (S)-2-Methylbutanoyl-CoA + Enzyme N6-(dihydrolipoyl)lysine <=> CoA + [Dihydrolipoyllysine-residue (2-methylpropanoyl)transferase] S-(2-methylbutanoyl)dihydrolipoyllysine (R03174, EC 2.3.1.168). Catalysed by 2-oxoisovalerate dehydrogenase E2 component (dihydrolipoyl transacylase): CDA09_11850.
* D-Fructose 1-phosphate <=> Glycerone phosphate. D-Fructose 1-phosphate <=> Glycerone phosphate + D-Glyceraldehyde (R02568, EC 4.1.2.13). Catalysed by fructose-bisphosphate aldolase, class II: CDA09_05130, CDA09_11605.
* D-Mannose <=> D-Mannose 6-phosphate. Protein N(pi)-phospho-L-histidine + D-Mannose <=> Protein histidine + D-Mannose 6-phosphate (R02630, EC 2.7.1.191). Catalysed by mannose PTS system EIIA component: CDA09_22795.
* beta-D-Glucose <=> beta-D-Glucose 6-phosphate. ATP + beta-D-Glucose <=> ADP + beta-D-Glucose 6-phosphate (R01600, EC 2.7.1.2). Catalysed by glucokinase: CDA09_08845.
* CTP <=> CMP. CTP + H2O <=> CMP + Diphosphate (R00515, EC 3.6.1.-). Catalysed by nucleoside triphosphate pyrophosphatase: CDA09_02470.
* CMP <=> Cytosine. CMP + H2O <=> Cytosine + D-Ribose 5-phosphate (R00510, EC 3.2.2.10). Catalysed by pyrimidine/purine-5'-nucleotide nucleosidase: CDA09_12955.
* CMP <=> Cytidine. CMP + H2O <=> Cytidine + Orthophosphate (R00511, EC 3.1.3.5). Catalysed by 5'/3'-nucleotidase: CDA09_17425.
* Cytidine <=> Cytosine. Cytidine + Orthophosphate <=> Cytosine + alpha-D-Ribose 1-phosphate (R02296, EC 2.4.2.2). Catalysed by purine/pyrimidine-nucleoside phosphorylase: CDA09_06020.
* dCTP <=> dCMP. dCTP + H2O <=> dCMP + Diphosphate (R01668, EC 3.6.1.12). Catalysed by dCTP diphosphatase: CDA09_12385.
* dCTP <=> dUTP. dCTP + H2O <=> dUTP + Ammonia (R02325, EC 3.5.4.13). Catalysed by dCTP deaminase: CDA09_03815.
* dUDP <=> dUMP. ATP + dUMP <=> ADP + dUDP (R02098, EC 2.7.4.9). Catalysed by dTMP kinase: CDA09_15425.
* D-Lysine <=> 6-Amino-2-oxohexanoate. D-Lysine + 2-Oxo acid <=> 6-Amino-2-oxohexanoate + D-Amino acid (R02851, EC 2.6.1.21). Catalysed by D-alanine transaminase: CDA09_00605.
* D-Serine <=> Pyruvate. D-Serine <=> Pyruvate + Ammonia (R00221, EC 4.3.1.18). Catalysed by D-serine dehydratase: CDA09_22635.
* L-Serine <=> Dehydroalanine. L-Serine <=> Dehydroalanine + H2O (R00590, EC 4.3.1.17). Catalysed by L-serine dehydratase: CDA09_03195, CDA09_11220.
* L-Serine <=> 5,10-Methylenetetrahydromethanopterin. L-Serine + 5,6,7,8-Tetrahydromethanopterin <=> 5,10-Methylenetetrahydromethanopterin + Glycine + H2O (R09099, EC 2.1.2.1). Catalysed by glycine hydroxymethyltransferase: glyA.
* D-Glycerate <=> 2-Hydroxy-3-oxopropanoate. D-Glycerate + NAD+ <=> 2-Hydroxy-3-oxopropanoate + NADH + H+ (R01745, EC 1.1.1.60). Catalysed by 2-hydroxy-3-oxopropionate reductase: CDA09_06450, CDA09_19240, CDA09_19245.
* D-Glycerate <=> 2-Hydroxy-3-oxopropanoate. D-Glycerate + NADP+ <=> 2-Hydroxy-3-oxopropanoate + NADPH + H+ (R01747, EC 1.1.1.60). Catalysed by 2-hydroxy-3-oxopropionate reductase: CDA09_06450, CDA09_19240, CDA09_19245.
* N-Acetyl-D-glucosamine <=> N-Acetyl-alpha-D-glucosamine 1-phosphate. N-Acetyl-D-glucosamine + ATP <=> N-Acetyl-alpha-D-glucosamine 1-phosphate + ADP (R08968, EC 2.7.1.162, 2.7.1.-). Catalysed by N-acetylmuramate 1-kinase: CDA09_05030.
* Chitobiose <=> N-Acetyl-D-glucosamine. Chitobiose + H2O <=> 2 N-Acetyl-D-glucosamine (R00022, EC 3.2.1.52). Catalysed by beta-N-acetylhexosaminidase: CDA09_15190.
* Uroporphyrinogen I <=> Coproporphyrinogen I. Uroporphyrinogen I <=> Coproporphyrinogen I + 4 CO2 (R04972, EC 4.1.1.37). Catalysed by uroporphyrinogen decarboxylase: CDA09_22920.
* Heme <=> Heme O. Heme + H2O + trans,trans-Farnesyl diphosphate <=> Heme O + Diphosphate (R07411, EC 2.5.1.141). Catalysed by heme o synthase: CDA09_17775.
* Heme O <=> Heme A. Heme O + H2O + 2 Acceptor <=> Heme A + 2 Reduced acceptor (R07412, EC 1.17.99.9). Catalysed by heme a synthase: CDA09_17780.
* Hydroxyproline <=> L-1-Pyrroline-3-hydroxy-5-carboxylate. Hydroxyproline + NAD+ <=> L-1-Pyrroline-3-hydroxy-5-carboxylate + NADH + H+ (R03291, EC 1.5.1.2). Catalysed by pyrroline-5-carboxylate reductase: CDA09_18765.
* Hydroxyproline <=> L-1-Pyrroline-3-hydroxy-5-carboxylate. Hydroxyproline + NADP+ <=> L-1-Pyrroline-3-hydroxy-5-carboxylate + NADPH + H+ (R03293, EC 1.5.1.2). Catalysed by pyrroline-5-carboxylate reductase: CDA09_18765.
* alpha-D-Ribose 1-phosphate <=> D-Ribose 5-phosphate (R01057, EC 5.4.2.2). Catalysed by phosphomannomutase / phosphoglucomutase: CDA09_05385.
* UMP <=> UTP. UTP + H2O <=> UMP + Diphosphate (R00662, EC 3.6.1.-). Catalysed by nucleoside triphosphate pyrophosphatase: CDA09_02470; UTP pyrophosphatase: CDA09_08710.
* UMP <=> Uridine. UMP + H2O <=> Uridine + Orthophosphate (R00963, EC 3.1.3.5). Catalysed by 5'/3'-nucleotidase: CDA09_17425.
* UMP <=> Uracil. UMP + Diphosphate <=> Uracil + 5-Phospho-alpha-D-ribose 1-diphosphate (R00966, EC 2.4.2.9). Catalysed by pyrimidine operon attenuation protein / uracil phosphoribosyltransferase: CDA09_18740.
* UMP <=> Uracil. UMP + H2O <=> Uracil + D-Ribose 5-phosphate (R12955, EC 3.2.2.10). Catalysed by pyrimidine/purine-5'-nucleotide nucleosidase: CDA09_12955.
* Thiamin diphosphate <=> Thiamin monophosphate. Thiamin diphosphate + H2O <=> Thiamin monophosphate + Orthophosphate (R00615, EC 3.6.1.-). Catalysed by ribosome biogenesis GTPase / thiamine phosphate phosphatase: rsgA.
* Thiamin diphosphate <=> Thiamin triphosphate. Thiamin diphosphate + ADP <=> Thiamin triphosphate + AMP (R11319, EC 2.7.4.3). Catalysed by adenylate kinase: CDA09_05965.
* Inositol 1-phosphate <=> myo-Inositol. Inositol 1-phosphate + H2O <=> myo-Inositol + Orthophosphate (R01185, EC 3.1.3.25). Catalysed by myo-inositol-1(or 4)-monophosphatase: CDA09_05175, CDA09_14990.
* Menaquinone <=> Menaquinol. Menaquinone + H+ + NADH <=> Menaquinol + NAD+ (R02964, EC 1.6.5.2). Catalysed by NAD(P)H dehydrogenase (quinone): wrbA (CDA09_06085), wrbA (CDA09_06350); NAD(P)H dehydrogenase (quinone): CDA09_08050, CDA09_21510.
* 4-Hydroxybenzaldehyde <=> 4-Cresol. 4-Cresol + 4 Oxidized azurin + H2O <=> 4-Hydroxybenzaldehyde + 4 Reduced azurin + 4 H+ (R02675, EC 1.17.9.1). Catalysed by 4-cresol dehydrogenase (hydroxylating) flavoprotein subunit: CDA09_15575.
* 2-Polyprenyl-6-methoxyphenol <=> 2-Polyprenyl-6-methoxy-1,4-benzoquinone. 2-Polyprenyl-6-methoxyphenol + Oxygen <=> 2-Polyprenyl-6-methoxy-1,4-benzoquinone + H2O (R08773, EC 1.14.13.-). Catalysed by 2-octaprenyl-6-methoxyphenol hydroxylase: CDA09_05015.
* 2-Polyprenyl-6-methoxy-1,4-benzoquinone <=> 2-Polyprenyl-3-methyl-6-methoxy-1,4-benzoquinone. 2-Polyprenyl-6-methoxy-1,4-benzoquinone + S-Adenosyl-L-methionine <=> 2-Polyprenyl-3-methyl-6-methoxy-1,4-benzoquinone + S-Adenosyl-L-homocysteine (R08774). Catalysed by demethylmenaquinone methyltransferase / 2-methoxy-6-polyprenyl-1,4-benzoquinol methylase: CDA09_00515.
* 2-Polyprenyl-3-methyl-6-methoxy-1,4-benzoquinone <=> 2-Polyprenyl-3-methyl-5-hydroxy-6-methoxy-1,4-benzoquinone. 2-Polyprenyl-3-methyl-6-methoxy-1,4-benzoquinone + Reduced acceptor + Oxygen <=> 2-Polyprenyl-3-methyl-5-hydroxy-6-methoxy-1,4-benzoquinone + Acceptor + H2O (R08775, EC 1.14.13.-). Catalysed by 3-demethoxyubiquinol 3-hydroxylase: CDA09_05530.
* meso-2,6-Diaminoheptanedioate <=> UDP-N-acetylmuramoyl-L-alanyl-gamma-D-glutamyl-meso-2,6-diaminopimelate. ATP + UDP-N-acetylmuramoyl-L-alanyl-D-glutamate + meso-2,6-Diaminoheptanedioate <=> ADP + Orthophosphate + UDP-N-acetylmuramoyl-L-alanyl-gamma-D-glutamyl-meso-2,6-diaminopimelate (R02788, EC 6.3.2.13). Catalysed by UDP-N-acetylmuramoyl-L-alanyl-D-glutamate--2,6-diaminopimelate ligase: CDA09_18210.
* UDP-N-acetylmuramoyl-L-alanyl-gamma-D-glutamyl-meso-2,6-diaminopimelate <=> UDP-N-acetylmuramoyl-L-alanyl-D-glutamyl-6-carboxy-L-lysyl-D-alanyl-D-alanine. ATP + UDP-N-acetylmuramoyl-L-alanyl-gamma-D-glutamyl-meso-2,6-diaminopimelate + D-Alanyl-D-alanine <=> ADP + Orthophosphate + UDP-N-acetylmuramoyl-L-alanyl-D-glutamyl-6-carboxy-L-lysyl-D-alanyl-D-alanine (R04617, EC 6.3.2.10). Catalysed by UDP-N-acetylmuramoyl-tripeptide--D-alanyl-D-alanine ligase: CDA09_18205.
* UDP-N-acetylmuramoyl-L-alanyl-D-glutamyl-6-carboxy-L-lysyl-D-alanyl-D-alanine <=> Undecaprenyl-diphospho-N-acetylmuramoyl-L-alanyl-D-glutamyl-meso-2,6-diaminopimeloyl-D-alanyl-D-alanine. UDP-N-acetylmuramoyl-L-alanyl-D-glutamyl-6-carboxy-L-lysyl-D-alanyl-D-alanine + di-trans,poly-cis-Undecaprenyl phosphate <=> UMP + Undecaprenyl-diphospho-N-acetylmuramoyl-L-alanyl-D-glutamyl-meso-2,6-diaminopimeloyl-D-alanyl-D-alanine (R05630, EC 2.7.8.13). Catalysed by phospho-N-acetylmuramoyl-pentapeptide-transferase: CDA09_18200.
* Undecaprenyl-diphospho-N-acetylmuramoyl-L-alanyl-D-glutamyl-meso-2,6-diaminopimeloyl-D-alanyl-D-alanine <=> Undecaprenyl-diphospho-N-acetylmuramoyl-(N-acetylglucosamine)-L-alanyl-D-glutamyl-meso-2,6-diaminopimeloyl-D-alanyl-D-alanine. Undecaprenyl-diphospho-N-acetylmuramoyl-L-alanyl-D-glutamyl-meso-2,6-diaminopimeloyl-D-alanyl-D-alanine + UDP-N-acetyl-alpha-D-glucosamine <=> Undecaprenyl-diphospho-N-acetylmuramoyl-(N-acetylglucosamine)-L-alanyl-D-glutamyl-meso-2,6-diaminopimeloyl-D-alanyl-D-alanine + UDP (R05032, EC 2.4.1.227). Catalysed by UDP-N-acetylglucosamine--N-acetylmuramyl-(pentapeptide) pyrophosphoryl-undecaprenol N-acetylglucosamine transferase: murG (CDA09_18185).
* Sucrose <=> D-Glucose + D-Fructose. Sucrose + H2O <=> D-Fructose + D-Glucose (R00801, EC 3.2.1.20). Catalysed by alpha-glucosidase: CDA09_20570.
* 1,3-beta-D-Glucan <=> D-Glucose. 1,3-beta-D-Glucan + H2O <=> D-Glucose + 1,3-beta-D-Glucan (R00308, EC 3.2.1.58). Catalysed by glucan 1,3-beta-glucosidase: CDA09_20565.
* D-Glucuronolactone <=> D-Glucarate. D-Glucuronolactone + NAD+ + 2 H2O <=> D-Glucarate + NADH + H+ (R02957, EC 1.2.1.3). Catalysed by aldehyde dehydrogenase (NAD+): CDA09_06605, CDA09_09115.
* Indolepyruvate <=> Indole-3-acetaldehyde. Indolepyruvate <=> Indole-3-acetaldehyde + CO2 (R01974, EC 4.1.1.74). Catalysed by indolepyruvate decarboxylase: ipdC (CDA09_11830).
* Indole-3-acetaldehyde <=> Indole-3-acetate. Indole-3-acetaldehyde + NAD+ + H2O <=> Indole-3-acetate + NADH + H+ (R02678, EC 1.2.1.3). Catalysed by aldehyde dehydrogenase (NAD+): CDA09_06605, CDA09_09115.
* (Indol-3-yl)acetamide <=> Indole-3-acetate. (Indol-3-yl)acetamide + H2O <=> Indole-3-acetate + Ammonia (R03096, EC 3.5.1.4). Catalysed by amidase: CDA09_09465.
* Phenylacetyl-CoA <=> Phenylglyoxylyl-CoA. Phenylacetyl-CoA + H2O + 2 Quinone <=> Phenylglyoxylyl-CoA + 2 Hydroquinone (R07222, EC 1.17.5.1). Catalysed by phenylacetyl-CoA:acceptor oxidoreductase accessory protein: CDA09_15515; phenylacetyl-CoA:acceptor oxidoreductase: CDA09_15510; phenylacetyl-CoA:acceptor oxidoreductase 27-kDa subunit: CDA09_15505; phenylacetyl-CoA:acceptor oxidoreductase 26-kDa subunit: CDA09_15500.
* Phenylglyoxylyl-CoA <=> alpha-Oxo-benzeneacetic acid. Phenylglyoxylyl-CoA + H2O <=> alpha-Oxo-benzeneacetic acid + CoA (R07294, EC 3.1.2.25). Catalysed by phenylacetyl-CoA:acceptor oxidoreductase accessory protein: CDA09_15515; phenylacetyl-CoA:acceptor oxidoreductase: CDA09_15510; phenylacetyl-CoA:acceptor oxidoreductase 27-kDa subunit: CDA09_15505; phenylacetyl-CoA:acceptor oxidoreductase 26-kDa subunit: CDA09_15500.
* alpha-Oxo-benzeneacetic acid <=> Benzoyl-CoA. alpha-Oxo-benzeneacetic acid + CoA + NAD+ <=> Benzoyl-CoA + CO2 + NADH + H+ (R02450, EC 1.2.1.58). Catalysed by phenylglyoxylate dehydrogenase alpha subunit: CDA09_15485; phenylglyoxylate dehydrogenase beta subunit: CDA09_15475; phenylglyoxylate dehydrogenase gamma subunit: CDA09_15495; phenylglyoxylate dehydrogenase delta subunit: CDA09_15490; phenylglyoxylate dehydrogenase epsilon subunit: CDA09_15480.
* Benzoyl-CoA <=> Benzoate. ATP + Benzoate + CoA <=> AMP + Diphosphate + Benzoyl-CoA (R01422, EC 6.2.1.25). Catalysed by benzoate-CoA ligase: CDA09_12090, CDA09_22715.
* Benzoyl-CoA <=> 4-Hydroxybenzoyl-CoA. 4-Hydroxybenzoyl-CoA + Reduced ferredoxin <=> Benzoyl-CoA + Oxidized ferredoxin + H2O (R05316, EC 1.1.7.1). Catalysed by 4-hydroxybenzoyl-CoA reductase subunit gamma: hcrC (CDA09_02115); 4-hydroxybenzoyl-CoA reductase subunit alpha: hcrA (CDA09_02110); 4-hydroxybenzoyl-CoA reductase subunit beta: hcrB (CDA09_02105).
* 4-Hydroxybenzoyl-CoA <=> 4-Hydroxybenzoate. ATP + 4-Hydroxybenzoate + CoA <=> AMP + Diphosphate + 4-Hydroxybenzoyl-CoA (R01300, EC 6.2.1.27). Catalysed by 3-hydroxybenzoate/4-hydroxybenzoate---CoA ligase: CDA09_22605.
* 4-Hydroxybenzoyl-CoA <=> 4-Hydroxybenzoate. 4-Hydroxybenzoyl-CoA + H2O <=> 4-Hydroxybenzoate + CoA (R01301, EC 3.1.2.23). Catalysed by 4-hydroxybenzoyl-CoA thioesterase: CDA09_22680.
* Phenylacetyl-CoA <=> Phenylacetic acid. Phenylacetyl-CoA + H2O <=> Phenylacetic acid + CoA (R09840, EC 3.1.2.-). Catalysed by acyl-CoA thioesterase: paaD (CDA09_01685).
* 3,4-Dihydroxyphenylacetaldehyde <=> 3,4-Dihydroxyphenylacetate. 3,4-Dihydroxyphenylacetaldehyde + NAD+ + H2O <=> 3,4-Dihydroxyphenylacetate + NADH + H+ (R03300, EC 1.2.1.39). Catalysed by phenylacetaldehyde dehydrogenase: CDA09_16055.
* Nicotinate D-ribonucleotide <=> Nicotinate. Nicotinate D-ribonucleotide + Diphosphate + ADP + Orthophosphate <=> Nicotinate + 5-Phospho-alpha-D-ribose 1-diphosphate + ATP + H2O + H+ (R01724, EC 6.3.4.21). Catalysed by nicotinate phosphoribosyltransferase: CDA09_14825.
* Nicotinate D-ribonucleotide <=> Deamino-NAD+. Deamino-NAD+ + H2O <=> AMP + Nicotinate D-ribonucleotide (R03004, EC 3.6.1.22). Catalysed by NAD+ diphosphatase: CDA09_14660.
* Nicotinate D-ribonucleotide <=> Nicotinate D-ribonucleoside. Nicotinate D-ribonucleotide + H2O <=> Nicotinate D-ribonucleoside + Orthophosphate (R03346, EC 3.1.3.5). Catalysed by 5'/3'-nucleotidase: CDA09_17425.
* NAD+ <=> NADP+. ATP + NAD+ <=> ADP + NADP+ (R00104, EC 2.7.1.23). Catalysed by NAD+ kinase: CDA09_16325.
* NAD+ <=> Nicotinamide. NAD+ + Histone N6-acetyl-L-lysine + H2O <=> Nicotinamide + Histone-L-lysine + O-Acetyl-ADP-ribose + H+ (R10633, EC 2.3.1.286). Catalysed by NAD-dependent protein deacetylase/lipoamidase: CDA09_20945.
* NAD+ <=> Nicotinamide. NAD+ + Protein N6-acetyl-L-lysine + H2O <=> Nicotinamide + Protein lysine + O-Acetyl-ADP-ribose + H+ (R10634, EC 2.3.1.286). Catalysed by NAD-dependent protein deacetylase/lipoamidase: CDA09_20945.
* NAD+ <=> NADP+. NADPH + NAD+ + H+ <=> NADP+ + NADH + H+ (R13176, EC 7.1.1.1). Catalysed by proton-translocating NAD(P)+ transhydrogenase subunit alpha: CDA09_03025, CDA09_03030; proton-translocating NAD(P)+ transhydrogenase subunit beta: CDA09_03035.
* dGDP <=> dGTP. dGTP + Pyruvate <=> dGDP + Phosphoenolpyruvate (R01858, EC 2.7.1.40). Catalysed by pyruvate kinase: pyk.
* dGDP <=> dGMP. ATP + dGMP <=> ADP + dGDP (R02090, EC 2.7.4.8). Catalysed by guanylate kinase: CDA09_01200.
* dCDP <=> dCMP. dCDP + H2O <=> dCMP + Orthophosphate (R01667, EC 3.6.1.12). Catalysed by dCTP diphosphatase: CDA09_12385.
* 4-Methyl-2-oxopentanoate <=> L-Leucine. L-Leucine + H2O + NAD+ <=> 4-Methyl-2-oxopentanoate + Ammonia + NADH + H+ (R01088, EC 1.4.1.9). Catalysed by leucine dehydrogenase: CDA09_17855.
* Links Enzyme N6-(lipoyl)lysine + 4-Methyl-2-oxopentanoate and [Dihydrolipoyllysine-residue (2-methylpropanoyl)transferase] S-(3-methylbutanoyl)dihydrolipoyllysine. 4-Methyl-2-oxopentanoate + Enzyme N6-(lipoyl)lysine <=> [Dihydrolipoyllysine-residue (2-methylpropanoyl)transferase] S-(3-methylbutanoyl)dihydrolipoyllysine + CO2 (R01702, EC 1.2.4.4). Catalysed by 2-oxoisovalerate dehydrogenase E1 component subunit alpha: pdhA; 2-oxoisovalerate dehydrogenase E1 component subunit beta: CDA09_11855.
* L-Alanine <=> Pyruvate. L-Alanine + NAD+ + H2O <=> Pyruvate + Ammonia + NADH + H+ (R00396, EC 1.4.1.1). Catalysed by alanine dehydrogenase: ald (CDA09_00125).
* L-Alanine <=> D-Alanine (R00401, EC 5.1.1.1). Catalysed by alanine racemase: alr (CDA09_01575).
* 2,3-Dihydroxytoluene <=> 2-Hydroxy-6-keto-2,4-heptadienoate. 2,3-Dihydroxytoluene + Oxygen <=> 2-Hydroxy-6-keto-2,4-heptadienoate (R04089, EC 1.13.11.2). Catalysed by catechol 2,3-dioxygenase: CDA09_10280, CDA09_10400.
* Formylmethanofuran <=> Formate. Formylmethanofuran + H2O <=> Formate + Methanofuran (R08060, EC 1.2.7.12). Catalysed by formylmethanofuran dehydrogenase subunit A: CDA09_11520; formylmethanofuran dehydrogenase subunit B: CDA09_11515; formylmethanofuran dehydrogenase subunit C: CDA09_11530.
* Formate <=> CO2. Formate + NAD+ <=> H+ + CO2 + NADH (R00519, EC 1.17.1.9). Catalysed by formate dehydrogenase major subunit: CDA09_00345, CDA09_22460; formate dehydrogenase iron-sulfur subunit: CDA09_00350; formate dehydrogenase subunit gamma: CDA09_00360; formate dehydrogenase beta subunit: CDA09_22465.
* 5,10-Methenyltetrahydromethanopterin <=> 5,10-Methylenetetrahydromethanopterin. 5,10-Methylenetetrahydromethanopterin + NADP+ <=> 5,10-Methenyltetrahydromethanopterin + NADPH (R08059, EC 1.5.1.-). Catalysed by methylene-tetrahydromethanopterin dehydrogenase: CDA09_11305.
* 4-Guanidinobutanamide <=> 4-Guanidinobutanoate. 4-Guanidinobutanamide + H2O <=> 4-Guanidinobutanoate + Ammonia (R03180, EC 3.5.1.4). Catalysed by amidase: CDA09_09465.
* D-Arginine <=> 5-Guanidino-2-oxopentanoate. D-Arginine + 2-Oxo acid <=> 5-Guanidino-2-oxopentanoate + D-Amino acid (R02924, EC 2.6.1.21). Catalysed by D-alanine transaminase: CDA09_00605.
* Indole <=> L-Tryptophan. L-Serine + Indole <=> L-Tryptophan + H2O (R00674, EC 4.2.1.20). Catalysed by tryptophan synthase alpha chain: CDA09_16420; tryptophan synthase beta chain: trpB; tryptophan synthase beta chain: CDA09_03910.
* O-Phospho-L-serine <=> L-Cysteine. O-Phospho-L-serine + Hydrogen sulfide <=> L-Cysteine + Orthophosphate (R07274, EC 2.5.1.47). Catalysed by cysteine synthase: cysK.
* Androstenedione <=> Androsta-1,4-diene-3,17-dione. Androstenedione + Acceptor <=> Androsta-1,4-diene-3,17-dione + Reduced acceptor (R09884, EC 1.3.99.4). Catalysed by 3-oxosteroid 1-dehydrogenase: CDA09_09370.
* Androsta-1,4-diene-3,17-dione <=> 9alpha-Hydroxyandrosta-1,4-diene-3,17-dione. Androsta-1,4-diene-3,17-dione + 2 Reduced ferredoxin + 2 H+ + Oxygen <=> 9alpha-Hydroxyandrosta-1,4-diene-3,17-dione + 2 Oxidized ferredoxin + H2O (R09860, EC 1.14.15.30). Catalysed by 3-ketosteroid 9alpha-monooxygenase subunit A: CDA09_09680; 3-ketosteroid 9alpha-monooxygenase subunit B: CDA09_09705.
* 3-Hydroxy-9,10-secoandrosta-1,3,5(10)-triene-9,17-dione <=> 3,4-Dihydroxy-9,10-secoandrosta-1,3,5(10)-triene-9,17-dione. 3-Hydroxy-9,10-secoandrosta-1,3,5(10)-triene-9,17-dione + Reduced FMN + Oxygen <=> 3,4-Dihydroxy-9,10-secoandrosta-1,3,5(10)-triene-9,17-dione + FMN + H2O (R09819, EC 1.14.14.12). Catalysed by 3-hydroxy-9,10-secoandrosta-1,3,5(10)-triene-9,17-dione monooxygenase: CDA09_09695; 3-hydroxy-9,10-secoandrosta-1,3,5(10)-triene-9,17-dione monooxygenase reductase component: CDA09_09945.
* 3,4-Dihydroxy-9,10-secoandrosta-1,3,5(10)-triene-9,17-dione <=> 3-Hydroxy-5,9,17-trioxo-4,5:9,10-disecoandrosta-1(10),2-dien-4-oate. 3,4-Dihydroxy-9,10-secoandrosta-1,3,5(10)-triene-9,17-dione + Oxygen <=> 3-Hydroxy-5,9,17-trioxo-4,5:9,10-disecoandrosta-1(10),2-dien-4-oate (R04597, EC 1.13.11.25). Catalysed by 3,4-dihydroxy-9,10-secoandrosta-1,3,5(10)-triene-9,17-dione 4,5-dioxygenase: CDA09_09620.
* 3-Hydroxy-5,9,17-trioxo-4,5:9,10-disecoandrosta-1(10),2-dien-4-oate <=> 3-[(3aS,4S,7aS)-7a-Methyl-1,5-dioxo-octahydro-1H-inden-4-yl]propanoate. 3-Hydroxy-5,9,17-trioxo-4,5:9,10-disecoandrosta-1(10),2-dien-4-oate + H2O <=> 3-[(3aS,4S,7aS)-7a-Methyl-1,5-dioxo-octahydro-1H-inden-4-yl]propanoate + (2Z,4Z)-2-Hydroxyhexa-2,4-dienoate (R09883, EC 3.7.1.17). Catalysed by 4,5:9,10-diseco-3-hydroxy-5,9,17-trioxoandrosta-1(10),2-diene-4-oate hydrolase: CDA09_09460.
* 3-[(3aS,4S,7aS)-7a-Methyl-1,5-dioxo-octahydro-1H-inden-4-yl]propanoate <=> 3-[(3aS,4S,7aS)-7a-Methyl-1,5-dioxo-octahydro-1H-inden-4-yl]propanoyl-CoA. ATP + 3-[(3aS,4S,7aS)-7a-Methyl-1,5-dioxo-octahydro-1H-inden-4-yl]propanoate + CoA <=> AMP + Diphosphate + 3-[(3aS,4S,7aS)-7a-Methyl-1,5-dioxo-octahydro-1H-inden-4-yl]propanoyl-CoA (R10769, EC 6.2.1.41). Catalysed by HIP---CoA ligase: CDA09_09375.
* Thymine <=> Thymidine. Thymidine + Orthophosphate <=> Thymine + 2-Deoxy-D-ribose 1-phosphate (R01570, EC 2.4.2.2). Catalysed by purine/pyrimidine-nucleoside phosphorylase: CDA09_06020.
* dTTP <=> dTMP. dTTP + H2O <=> dTMP + Diphosphate (R11323, EC 3.6.1.-). Catalysed by nucleoside triphosphate pyrophosphatase: CDA09_02470.
* dTMP <=> Thymine. dTMP + H2O <=> Thymine + 2-Deoxy-D-ribose 1-phosphate (R12956, EC 3.2.2.10). Catalysed by pyrimidine/purine-5'-nucleotide nucleosidase: CDA09_12955.
* Thymidine <=> dTMP. dTMP + H2O <=> Thymidine + Orthophosphate (R01569, EC 3.1.3.5, 3.1.3.89). Catalysed by 5'/3'-nucleotidase: CDA09_17425; 5'-nucleotidase: CDA09_14225.
* Toluene <=> o-Cresol. Toluene + Oxygen + NADH + H+ <=> o-Cresol + NAD+ + H2O (R03560, EC 1.14.13.243). Catalysed by phenol/toluene 2-monooxygenase (NADH) P3/A3: CDA09_10265, CDA09_10420; phenol/toluene 2-monooxygenase (NADH) P1/A1: CDA09_10255, CDA09_10410; phenol/toluene 2-monooxygenase (NADH) P2/A2: CDA09_10260, CDA09_10415; phenol/toluene 2-monooxygenase (NADH) P4/A4: CDA09_10270, CDA09_10425; phenol/toluene 2-monooxygenase (NADH) P5/A5: CDA09_10275, CDA09_10430; phenol/toluene 2-monooxygenase (NADH) P0/A0: CDA09_10250, CDA09_10405.
* o-Cresol <=> 2,3-Dihydroxytoluene. o-Cresol + Oxygen + NADH + H+ <=> 2,3-Dihydroxytoluene + NAD+ + H2O (R03608, EC 1.14.13.243). Catalysed by phenol/toluene 2-monooxygenase (NADH) P3/A3: CDA09_10265, CDA09_10420; phenol/toluene 2-monooxygenase (NADH) P1/A1: CDA09_10255, CDA09_10410; phenol/toluene 2-monooxygenase (NADH) P2/A2: CDA09_10260, CDA09_10415; phenol/toluene 2-monooxygenase (NADH) P4/A4: CDA09_10270, CDA09_10425; phenol/toluene 2-monooxygenase (NADH) P5/A5: CDA09_10275, CDA09_10430; phenol/toluene 2-monooxygenase (NADH) P0/A0: CDA09_10250, CDA09_10405.
* Toluene <=> 4-Cresol. Toluene + NADH + H+ + Oxygen <=> 4-Cresol + NAD+ + H2O (R05666, EC 1.14.13.236). Catalysed by toluene monooxygenase system protein A: CDA09_10195; toluene monooxygenase system protein B: CDA09_10200; toluene monooxygenase system ferredoxin subunit: CDA09_10205; toluene monooxygenase system protein D: CDA09_10210; toluene monooxygenase system protein E: CDA09_10215; toluene monooxygenase electron transfer component: CDA09_10220.
* 7,8-Diaminononanoate <=> 8-Amino-7-(carboxyamino)nonanoate. 7,8-Diaminononanoate + CO2 <=> 8-Amino-7-(carboxyamino)nonanoate (R12933, EC 6.3.3.3). Catalysed by dethiobiotin synthetase: bioD.
* 3-Hydroxypimeloyl-CoA <=> 3-Oxopimeloyl-CoA. 3-Hydroxypimeloyl-CoA + NAD+ <=> 3-Oxopimeloyl-CoA + NADH + H+ (R05305, EC 1.1.1.35). Catalysed by 3-hydroxyacyl-CoA dehydrogenase / enoyl-CoA hydratase / 3-hydroxybutyryl-CoA epimerase: CDA09_09520, CDA09_20530; 3-hydroxyacyl-CoA dehydrogenase: CDA09_17040, CDA09_20515.
* 3-Oxopimeloyl-CoA <=> Glutaryl-CoA. 3-Oxopimeloyl-CoA + CoA <=> Glutaryl-CoA + Acetyl-CoA (R05586, EC 2.3.1.16). Catalysed by acetyl-CoA acyltransferase: CDA09_08790, CDA09_13600, CDA09_20510.
* Biotin <=> Biotinyl-5'-AMP. ATP + Biotin <=> Diphosphate + Biotinyl-5'-AMP (R01074, EC 6.3.4.15). Catalysed by BirA family transcriptional regulator, biotin operon repressor / biotin---[acetyl-CoA-carboxylase] ligase: CDA09_03920.
* Biotinyl-5'-AMP <=> Holo-[carboxylase]. Biotinyl-5'-AMP + Apo-[carboxylase] <=> AMP + Holo-[carboxylase] (R05145, EC 6.3.4.15). Catalysed by BirA family transcriptional regulator, biotin operon repressor / biotin---[acetyl-CoA-carboxylase] ligase: CDA09_03920.
* (S)-Allantoin <=> (R)(-)-Allantoin (R03925, EC 5.1.99.3). Catalysed by allantoin racemase: CDA09_08665.
* Urea <=> HCO3-. Urea + 2 H2O <=> HCO3- + 2 Ammonia (R13420, EC 3.5.1.5). Catalysed by urease subunit alpha: ureC (CDA09_22945); urease subunit beta: CDA09_22950; urease subunit gamma: ureA (CDA09_22955).
* HCO3- <=> CO2. HCO3- + H+ <=> CO2 + H2O (R10092, EC 4.2.1.1). Catalysed by carbonic anhydrase: CDA09_02260; carbonic anhydrase: CDA09_18515.
* Maltose <=> D-Glucose. Maltose + H2O <=> 2 D-Glucose (R00028, EC 3.2.1.20). Catalysed by alpha-glucosidase: CDA09_20570.
* S-Adenosyl-L-homocysteine <=> S-Inosyl-L-homocysteine. S-Adenosyl-L-homocysteine + H2O <=> S-Inosyl-L-homocysteine + Ammonia (R00193, EC 3.5.4.28). Catalysed by 5-methylthioadenosine/S-adenosylhomocysteine deaminase: CDA09_17585.
* 7,8-Dihydrobiopterin <=> Biopterin. 7,8-Dihydrobiopterin + NADP+ <=> Biopterin + NADPH + H+ (R12644, EC 1.5.1.33). Catalysed by pteridine reductase: CDA09_20915.
* Tetrahydrobiopterin <=> Biopterin. Tetrahydrobiopterin + 2 NADP+ <=> Biopterin + 2 NADPH + 2 H+ (R01812, EC 1.5.1.33). Catalysed by pteridine reductase: CDA09_20915.
* 4a-Hydroxytetrahydrobiopterin <=> Dihydrobiopterin. 4a-Hydroxytetrahydrobiopterin <=> Dihydrobiopterin + H2O (R04734, EC 4.2.1.96). Catalysed by 4a-hydroxytetrahydrobiopterin dehydratase: CDA09_07315.
* Tetrahydrobiopterin <=> 7,8-Dihydrobiopterin. Tetrahydrobiopterin + NADP+ <=> 7,8-Dihydrobiopterin + NADPH + H+ (R11765, EC 1.5.1.3, 1.5.1.33). Catalysed by dihydrofolate reductase: CDA09_03825; pteridine reductase: CDA09_20915.
* L-Ornithine <=> L-Proline. L-Ornithine <=> L-Proline + Ammonia (R00671, EC 4.3.1.12). Catalysed by ornithine cyclodeaminase: CDA09_05625.
* O-Acetyl-L-serine <=> S-Sulfo-L-cysteine. O-Acetyl-L-serine + Thiosulfate <=> S-Sulfo-L-cysteine + Acetate (R03132, EC 2.5.1.144). Catalysed by S-sulfo-L-cysteine synthase (O-acetyl-L-serine-dependent): CDA09_12025, CDA09_17530.
* Galactosylceramide <=> Sulfatide. Sulfatide + H2O <=> Galactosylceramide + Sulfate (R04856, EC 3.1.6.1). Catalysed by arylsulfatase: CDA09_05815, CDA09_10285.
* Reduced FMN <=> Dimethylbenzimidazole. Reduced FMN + Oxygen <=> Dimethylbenzimidazole + D-Erythrose 4-phosphate + H2O (R09083, EC 1.13.11.79). Catalysed by 5,6-dimethylbenzimidazole synthase: bluB (CDA09_05135).
* Reduced FMN <=> Prenylated FMNH2. Dimethylallyl phosphate + Reduced FMN <=> Prenylated FMNH2 + Orthophosphate (R11225, EC 2.5.1.129). Catalysed by flavin prenyltransferase: CDA09_14625, CDA09_22240.
* Methylamine <=> Formaldehyde. Methylamine + H2O + 2 Amicyanin <=> Formaldehyde + Ammonia + 2 Reduced amicyanin + 2 H+ (R00606, EC 1.4.9.1). Catalysed by quinohemoprotein amine dehydrogenase: peaA (CDA09_16050).
* S-(Hydroxymethyl)glutathione <=> S-Formylglutathione. S-(Hydroxymethyl)glutathione + NAD+ <=> S-Formylglutathione + NADH + H+ (R06983, EC 1.1.1.284). Catalysed by S-(hydroxymethyl)glutathione dehydrogenase / alcohol dehydrogenase: CDA09_09120.
* 5,6,7,8-Tetrahydromethanopterin + Formaldehyde <=> 5,10-Methylenetetrahydromethanopterin. 5,6,7,8-Tetrahydromethanopterin + Formaldehyde <=> 5,10-Methylenetetrahydromethanopterin + H2O (R08058, EC 4.2.1.147). Catalysed by 5,6,7,8-tetrahydromethanopterin hydro-lyase: fae (CDA09_11330), fae (CDA09_11535).
* Molybdoenzyme molybdenum cofactor <=> Guanylyl molybdenum cofactor. Molybdoenzyme molybdenum cofactor + GTP <=> Guanylyl molybdenum cofactor + Diphosphate (R11581, EC 2.7.7.77). Catalysed by molybdenum cofactor guanylyltransferase: CDA09_00310.
* Molybdoenzyme molybdenum cofactor <=> Cytidylyl molybdenum cofactor. Molybdoenzyme molybdenum cofactor + CTP <=> Cytidylyl molybdenum cofactor + Diphosphate (R11582, EC 2.7.7.76). Catalysed by molybdenum cofactor cytidylyltransferase: CDA09_11815.
* 5-Oxoproline <=> L-Glutamate. ATP + 5-Oxoproline + 2 H2O <=> ADP + Orthophosphate + L-Glutamate (R00251, EC 3.5.2.9). Catalysed by 5-oxoprolinase (ATP-hydrolysing) subunit A: CDA09_17275; 5-oxoprolinase (ATP-hydrolysing) subunit C: CDA09_17280.
* Propanoate <=> Propanoyl-CoA. ATP + Propanoate + CoA <=> AMP + Diphosphate + Propanoyl-CoA (R00925, EC 6.2.1.1, 6.2.1.17). Catalysed by acetyl-CoA synthetase: CDA09_04585, acs, CDA09_19330; propionyl-CoA synthetase: CDA09_02915.
* Propanoate <=> Propanoyl phosphate. ATP + Propanoate <=> ADP + Propanoyl phosphate (R01353, EC 2.7.2.1). Catalysed by acetate kinase: CDA09_20300.
* D-Tagatose 6-phosphate <=> D-Tagatose 1,6-bisphosphate. D-Tagatose 6-phosphate + ATP <=> D-Tagatose 1,6-bisphosphate + ADP (R03236, EC 2.7.1.11). Catalysed by ATP-dependent phosphofructokinase / diphosphate-dependent phosphofructokinase: CDA09_05970.
* myo-Inositol 4-phosphate <=> myo-Inositol. myo-Inositol 4-phosphate + H2O <=> myo-Inositol + Orthophosphate (R01186, EC 3.1.3.25). Catalysed by myo-inositol-1(or 4)-monophosphatase: CDA09_05175, CDA09_14990.
* 4-Aminobutyraldehyde <=> 4-Aminobutanoate. 4-Aminobutyraldehyde + NADP+ + H2O <=> 4-Aminobutanoate + NADPH + H+ (R01986, EC 1.2.1.3). Catalysed by aldehyde dehydrogenase (NAD+): CDA09_06605, CDA09_09115.
* 4-Aminobutyraldehyde <=> 4-Aminobutanoate. 4-Aminobutyraldehyde + NAD+ + H2O <=> 4-Aminobutanoate + NADH + H+ (R02549, EC 1.2.1.3). Catalysed by aldehyde dehydrogenase (NAD+): CDA09_06605, CDA09_09115.
* 3,4-Dihydroxymandelaldehyde <=> 3,4-Dihydroxyphenylethyleneglycol. 3,4-Dihydroxyphenylethyleneglycol + NAD+ <=> 3,4-Dihydroxymandelaldehyde + NADH + H+ (R04880, EC 1.1.1.1). Catalysed by S-(hydroxymethyl)glutathione dehydrogenase / alcohol dehydrogenase: CDA09_09120.
* Creatine <=> Sarcosine. Creatine + H2O <=> Sarcosine + Urea (R01566, EC 3.5.3.3). Catalysed by creatinase: CDA09_08580.
* Creatinine <=> Creatine. Creatinine + H2O <=> Creatine (R01884, EC 3.5.2.10). Catalysed by creatinine amidohydrolase: CDA09_08545.
* N-Methylhydantoin <=> N-Carbamoylsarcosine. ATP + N-Methylhydantoin + 2 H2O <=> ADP + Orthophosphate + N-Carbamoylsarcosine (R03187, EC 3.5.2.14). Catalysed by N-methylhydantoinase B: CDA09_08605.
